lane122s000532_bin.1.p (franciscozorrilla/soil_auxo): genome-scale metabolic model of an organism or community that the file does not name
File lane122s000532_bin.1.p.xml in the GitHub repository franciscozorrilla/soil_auxo.
Description: This model was built with CarveMe version 1.5.1

The model has 1550 reactions, 1069 metabolites and 897 genes. Metabolites by compartment: cytosol 707, periplasm 184, extracellular space 178.
The model file names no subsystems; reactions are grouped by the subsystem or pathway that their identifiers have in BiGG, VMH, KEGG or MetaCyc, so a group may be only a fragment of its pathway.

Subsystems (reactions, genes):
- Exchange and demand reactions: 182, 0
- Transport, Inner Membrane: 153, 88
- Transport: 125, 142
- Nucleotide Salvage Pathway: 91, 60
- Cofactor and Prosthetic Group Biosynthesis: 89, 101
- Alternate Carbon Metabolism: 80, 54
- Transport, Outer Membrane Porin: 78, 1
- Glycerophospholipid metabolism: 72, 14
- Cell Envelope Biosynthesis: 40, 31
- Transport, extracellular: 34, 37
- Membrane Lipid Metabolism: 32, 14
- Arginine and proline metabolism: 30, 40
- Murein Recycling: 27, 12
- Amino acids and related molecules: 26, 21
- Inorganic Ion Transport and Metabolism: 26, 21
- Tyrosine, Tryptophan, and Phenylalanine Metabolism: 21, 21
- Methionine Metabolism: 20, 18
- Valine, leucine, and isoleucine metabolism: 19, 18
- Purine and Pyrimidine Biosynthesis: 19, 18
- Glycolysis / Gluconeogenesis: 19, 30
- Carbohydrates and related molecules: 17, 13
- Oxidative Phosphorylation: 15, 24
- Cysteine Metabolism: 13, 16
- Threonine and Lysine Metabolism: 13, 15
- Nucleotides and nucleic acids: 12, 6
- Lipids: 12, 18
- Histidine metabolism: 12, 13
- Pyruvate metabolism: 11, 10
- Nitrogen metabolism: 11, 5
- Murein Biosynthesis: 11, 7
- Transport, Outer Membrane: 10, 1
- Citric Acid Cycle: 10, 14
- Folate Metabolism: 10, 11
- Amino Acid Metabolism: 10, 1
- Glycine and Serine Metabolism: 9, 12
- Pentose phosphate pathway: 9, 10
- Alanine and Aspartate Metabolism: 7, 14
- Anaplerotic Reactions: 7, 9
- Nucleotide Metabolism: 6, 3
- Coenzymes and prosthetic groups: 6, 7
- Lysine metabolism: 6, 2
- Membrane bioenergetics: 6, 16
- Valine, leucine and isoleucine degradation: 6, 8
- Fatty Acid Degradation: 5, 9
- Methylglyoxal Metabolism: 5, 6
- Pyrimidine metabolism: 5, 3
- Butanoate metabolism: 4, 5
- Reactions with no subsystem: 4, 2
- Fatty Acid Metabolism: 4, 0
- Fatty acid synthesis: 4, 10
- Fructose and mannose metabolism: 3, 3
- Propanoate metabolism: 3, 2
- Glycine, serine and threonine metabolism: 3, 2
- Glycerolipid metabolism: 3, 3
- Purine metabolism: 3, 2
- Starch and sucrose metabolism: 3, 2
- Fatty acid activation: 3, 4
- Glutamate metabolism: 3, 4
- Glyoxylate and dicarboxylate metabolism: 3, 3
- Glyoxylate Metabolism: 3, 2
- Cofactor and Prosthetic Group Metabolism: 3, 6
- Central Metabolism: 3, 3
- Nucleotides: 2, 1
- Redox Metabolism: 2, 1
- Sulfur metabolism: 2, 1
- ATP-driven transport: 2, 6
- Transport of unknown mechanism: 2, 0
- Aromatic Compound degradation: 2, 1
- ROS Detoxification: 2, 5
- Other Amino Acid Metabolism: 2, 1
- Alternate Carbon and Nitrogen source, D Amino acids Metabolism: 2, 0
- Folate biosynthesis: 2, 2
- Phenylacetyl-CoA pathway: 2, 1
- Riboflavin metabolism: 2, 2
- Alternate Carbon and Nitrogen source, Amines and Polyamines Metabolism: 2, 0
- Phosphate and sulfur: 2, 0
- NAD Metabolism: 2, 2
- Biomass and maintenance functions: 2, 2
- Ubiquinone and other terpenoid-quinone biosynthesis: 1, 1
- Complex Alcohol Metabolism: 1, 1
- Benzoate degradation: 1, 1
- Carbohydrate Metabolism: 1, 1
- Alternate Carbon, Butanediol Metabolism: 1, 7
- Purine metabolism (De novo): 1, 2
- Lysine degradation: 1, 0
- Phenylalanine, tyrosine and tryptophan biosynthesis: 1, 2
- Pentose and glucuronate interconversions: 1, 1
- Cellulose Metabolism: 1, 0
- Alternate Carbon, Ascorbate and Aldarate Metabolism: 1, 0
- Energy Metabolism: 1, 3
- Methane metabolism: 1, 2
- Iron uptake and metabolism: 1, 0
- PEP-dependent transporter: 1, 0
- Galactose metabolism: 1, 0
- One carbon pool by folate: 1, 1
- Glutathione metabolism: 1, 1
- Nitrite metabolism: 1, 1
- Cholesterol metabolism: 1, 0
- Terpenoid backbone biosynthesis: 1, 1
- Fatty acid elongation: 1, 7
- Alternate Carbon: 1, 0
- 1 2 Propanediol Catabolism: 1, 1
- Inositol Metabolism: 1, 1
- Nicotinate and nicotinamide metabolism: 1, 1
- Channel-type facilitator: 1, 1
- Photorespiration/Glyoxylate Degredation: 1, 1
- TCA cycle: 1, 3
- Glycolysis: 1, 0
- Phenylalanine metabolism: 1, 0
- Vitamins and Cofactor Biosynthesis: 1, 1
- Aromatic Compounds Degradation, Phenylacetyl CoA Catabolom: 1, 1
- Raffinose Metabolism: 1, 1
- Oxidoreduction of electron transfer metabolites: 1, 1
- FUM transport: 1, 1
- Thiamine metabolism: 1, 2
- Tryptophan metabolism: 1, 2
- Aminosugar metabolism: 1, 1

Biomass reaction Biomass reaction: 0.000223 10-Formyltetrahydrofolate + 0.513689 L-Alanine + 0.000223 S-Adenosyl-L-methionine + 0.295792 L-Arginine + 0.241055 L-Asparagine + 0.241055 L-Aspartate + 54.1248 ATP + 0.005205 Calcium + 0.005205 Chloride + 0.000576 Coenzyme A + 0.0001 Co2+ + 0.133508 CTP + 0.000709 Copper + 0.09158 L-Cysteine + 0.026166 DATP + 0.027017 DCTP + 0.027017 DGTP + 0.026166 DTTP + 0.000223 Flavin adenine dinucleotide oxidized + 0.006715 Fe2+ + 0.007808 Iron (Fe3+) + 0.26316 L-Glutamine + 0.26316 L-Glutamate + 0.612638 Glycine + 0.215096 GTP + 48.6015 H2O + 0.094738 L-Histidine + 0.290529 L-Isoleucine + 0.195193 Potassium + 0.450531 L-Leucine + 0.343161 L-Lysine + 0.153686 L-Methionine + 0.008675 Magnesium + 0.000223 5,10-Methylenetetrahydrofolate + 0.000691 Manganese + 0.0001 Menaquinol 8 + 0.001831 Nicotinamide adenine dinucleotide + 0.000447 Nicotinamide adenine dinucleotide phosphate + 0.185265 L-Phenylalanine + 0.221055 L-Proline + 0.000223 Pyridoxal 5'-phosphate + 0.000223 Riboflavin C17H20N4O6 + 0.215792 L-Serine + 0.004338 Sulfate + 0.000223 5,6,7,8-Tetrahydrofolate + 0.000223 Thiamine diphosphate + 0.253687 L-Threonine + 0.056843 L-Tryptophan + 0.137896 L-Tyrosine + 0.1 Undecaprenyl-diphospho-N-acetylmuramoyl-(N-acetylglucosamine)-L-ala-D-glu-meso-2,6-diaminopimeloyl-D-ala-D-ala + 0.144104 UTP + 0.423162 L-Valine + 0.000341 Zinc => 53.95 ADP + 53.95 H+ + 53.9457 Phosphate + 0.773903 Diphosphate